One subsystem of EMBL GEMs Actinomyces urogenitalis DSM 15434, a genome-scale metabolic model of Actinomyces urogenitalis DSM 15434: 4 reactions and 3 genes.
The model file names no subsystems; reactions are grouped by the subsystem or pathway that their identifiers have in BiGG, VMH, KEGG or MetaCyc, so a group may be only a fragment of its pathway.

1. Fatty acid  CoA ligase  hexadecanoate, EC 6.2.1.3
   ATP + CoA + Hexadecanoate (n-C16:0) -> AMP + Palmitoyl-CoA (n-C16:0CoA) + Diphosphate  (cytosol)
   Genes: CYJ26_RS04980 [WP_006548652_1] or WP_006548750.1 or CYJ26_RS04985 [WP_034237180_1]

2. Fatty acid  CoA ligase  hexadecenoate
   ATP + CoA + Hexadecenoate (n-C16:1) -> AMP + Hexadecenoyl-CoA (n-C16:1CoA) + Diphosphate  (cytosol)
   Genes: WP_006548750.1

3. Fatty acid  CoA ligase  octadecanoate, EC 6.2.1.3
   ATP + CoA + Octadecanoate (n-C18:0) -> AMP + Diphosphate + Stearoyl-CoA (n-C18:0CoA)  (cytosol)

4. Fatty acid  CoA ligase  octadecenoate
   ATP + CoA + Octadecenoate (n-C18:1) -> AMP + Octadecenoyl-CoA (n-C18:1CoA) + Diphosphate  (cytosol)
   Genes: WP_006548750.1

Subsystem: Fatty acid activation